Sucrose Metabolism in Rhizobium johnstonii 3841
Subsystem of Rhizobium_leguminosarum_bv._viciae_3841_SEED_model (yw595/SEED), a genome-scale metabolic model of Rhizobium johnstonii 3841. It holds 4 reactions and 3 genes.

- ATP + beta-D-Glucose ⇌ ADP + beta-D-Glucose 6-phosphate in the cytosol. ATP:D-glucose 6-phosphotransferase (EC 2.7.1.1), encoded by peg.199.
- ATP + Glucose-1-phosphate ⇌ PPi + ADPglucose in the cytosol. ATP:alpha-D-glucose-1-phosphate adenyltransferase (EC 2.7.7.27), encoded by peg.4250.
- UTP + Glucose-1-phosphate ⇌ PPi + UDP-glucose in the cytosol. UTP:alpha-D-glucose-1-phosphate uridylyltransferase (EC 2.7.7.9), encoded by peg.4215.
- ATP + D-Glucose ⇌ ADP + D-glucose-6-phosphate in the cytosol. ATP:D-glucose 6-phosphotransferase (EC 2.7.1.2), encoded by peg.199.